Porphyrin and chlorophyll metabolism in Campylobacter jejuni subsp. jejuni (strain S3)
Subsystem of Path2Models BMID000000142668, a genome-scale metabolic model of Campylobacter jejuni subsp. jejuni (strain S3). It holds 12 reactions and 13 genes.
The model assigns no subsystems; reactions are grouped by the KEGG pathway of their KEGG reaction, so a group may be only a fragment of its pathway. Arrows are two-way because the pipeline did not curate directions.

- 2 H(+) + heme b <=> Fe(2+) + Protoporphyrin in the intracellular. protoheme ferro-lyase (protoporphyrin-forming) (EC 4.99.1.1), encoded by CJS3_0496 or CJS3_0881.
- 4 H(+) + 4 Fe(2+) + dioxygen <=> 4 Fe(3+) + 2 H2O in the intracellular. Fe(II):oxygen oxidoreductase (EC 1.16.3.1), encoded by CJS3_0602.
- 4 H(+) + uroporphyrinogen III(8-) <=> 4 CO(2) + coproporphyrinogen III(4-) in the intracellular. Uroporphyrinogen-III carboxy-lyase (EC 4.1.1.37), encoded by CJS3_1288.
- 2 CO(2) + 2 5'-deoxyadenosine + protoporphyrinogen(2-) + 2 L-methionine zwitterion <=> 2 S-adenosyl-L-methionine + coproporphyrinogen III(4-) in the intracellular. coproporphyrinogen-III:S-adenosyl-L-methionine oxidoreductase(decarboxylating) (EC 1.3.99.22), encoded by CJS3_0570 or CJS3_1041.
- 2 H(+) + dioxygen + coproporphyrinogen III(4-) <=> 2 CO(2) + 2 H2O + protoporphyrinogen(2-) in the intracellular. Coproporphyrinogen:oxygen oxidoreductase(decarboxylating) (EC 1.3.3.3), encoded by CJS3_0570 or CJS3_1041.
- 4 H(+) + uroporphyrinogen I <=> 4 CO(2) + coproporphyrinogen I in the intracellular. Uroporphyrinogen I carboxy-lyase (EC 4.1.1.37), encoded by CJS3_1288.
- H2O + uroporphyrinogen III(8-) <=> preuroporphyrinogen(8-) in the intracellular. Hydroxymethylbilane hydro-lyase(cyclizing) (EC 4.2.1.75), encoded by CJS3_1127.
- H2O + 4 porphobilinogen(1-) <=> 4 NH4(+) + preuroporphyrinogen(8-) in the intracellular. porphobilinogen:(4-[2-carboxyethyl]-3-[carboxymethyl]pyrrol-2-yl)methyltransferase (hydrolysing) (EC 2.5.1.61, 4.2.1.24, 4.3.1.8), encoded by CJS3_0535.
- H(+) + 2 H2O + porphobilinogen(1-) <=> 2 5-aminolevulinate in the intracellular. 5-aminolevulinate hydro-lyase (adding 5-aminolevulinate and cyclizing; porphobilinogen-forming) (EC 4.2.1.24), encoded by CJS3_1044.
- 5-aminolevulinate <=> (S)-4-amino-5-oxopentanoic acid zwitterion in the intracellular. (S)-4-Amino-5-oxopentanoate 4,5-aminomutase (EC 5.4.3.8), encoded by CJS3_0897.
- H(+) + NADPH + L-glutamyl-tRNA(Glu) <=> (S)-4-amino-5-oxopentanoic acid zwitterion + NADP(+) + tRNA(Glu) in the intracellular. L-glutamate-semialdehyde: NADP+ oxidoreductase(L-glutamyl-tRNA(Glu)-forming) (EC 1.2.1.70), encoded by CJS3_0532.
- ATP + L-glutamate + tRNA(Glu) <=> diphosphate(3-) + AMP + L-glutamyl-tRNA(Glu) in the intracellular. L-glutamate:tRNA(Glu) ligase (AMP-forming) (EC 6.1.1.17, 6.1.1.24), encoded by CJS3_0889 or CJS3_1385.